One subsystem of Bifidobacterium_12 (cgj-tang/MAMBO_MCMC_run), a genome-scale metabolic model of an organism or community that the file does not name: 26 reactions and 29 genes.
The model file names no subsystems; reactions are grouped by the subsystem or pathway that their identifiers have in BiGG, VMH, KEGG or MetaCyc, so a group may be only a fragment of its pathway.

reaction | equation | compartment | EC | gene rule | PMID
GTP:cytidine 5'-phosphotransferase | GTP + Cytidine <-> GDP + CMP | cytosol_0 | 2.7.1.-, 2.7.1.48 | kb|g.1371.peg.2012 | -
UMP:pyrophosphate phosphoribosyltransferase | Uracil + PRPP -> PPi + UMP | cytosol_0 | 2.4.2.9 | (kb|g.1371.peg.1655) and unknown gene | -
ITP:uridine 5'-phosphotransferase | ITP + Uridine <-> IDP + UMP | cytosol_0 | 2.7.1.48 | kb|g.1371.peg.2012 | -
ATP:nucleoside-phosphate phosphotransferase | ATP + UMP <-> ADP + UDP | cytosol_0 | 2.7.4.14, 2.7.4.22, 2.7.4.4 | kb|g.1371.peg.227 | -
ATP:uridine 5'-phosphotransferase | ATP + Uridine <-> ADP + UMP | cytosol_0 | 2.7.1.48 | kb|g.1371.peg.2012 | -
GTP:uridine 5'-phosphotransferase | GTP + Uridine <-> GDP + UMP | cytosol_0 | 2.7.1.48 | kb|g.1371.peg.2012 | -
Uracil hydro-lyase (adding D-ribose 5-phosphate) | Uracil + ribose-5-phosphate -> H2O + Pseudouridine 5'-phosphate | cytosol_0 | 3.2.-.-, 4.2.1.70 | ((kb|g.1371.peg.1853) and (kb|g.1371.peg.1477)) or unknown genes and (kb|g.1371.peg.1617) and (kb|g.1371.peg.13) and unknown gene and (kb|g.1371.peg.981)) | -
(S)-Dihydroorotate:oxygen oxidoreductase | O2 + S-Dihydroorotate -> H2O2 + Orotate | cytosol_0 | 1.3.3.1, 1.3.98.1 | ((kb|g.1371.peg.85) or (kb|g.1371.peg.1947)) or ((kb|g.1371.peg.412) and (kb|g.1371.peg.570)) | -
Orotidine-5'-phosphate:pyrophosphate phosphoribosyltransferase | PRPP + Orotate -> PPi + Orotidylic acid | cytosol_0 | 2.4.2.10 | kb|g.1371.peg.747 | -
Orotidine-5'-phosphate carboxy-lyase | H+ + Orotidylic acid -> CO2 + UMP | cytosol_0 | 4.1.1.23 | (kb|g.1371.peg.1919) or (kb|g.1371.peg.293) | -
(S)-Dihydroorotate amidohydrolase | H2O + S-Dihydroorotate <-> H+ + N-Carbamoyl-L-aspartate | cytosol_0 | 3.5.2.3 | kb|g.1371.peg.134 | -
Carbon-dioxide:L-glutamine amido-ligase (ADP-forming, | H2O + 2 ATP + L-Glutamine + H2CO3 -> 2 ADP + Phosphate + L-Glutamate + H+ + Carbamoylphosphate | cytosol_0 | 6.3.5.5 | (kb|g.1371.peg.1716) and (kb|g.1371.peg.1546) | -
Carbamoyl-phosphate:L-aspartate carbamoyltransferase | L-Aspartate + Carbamoylphosphate -> Phosphate + 2 H+ + N-Carbamoyl-L-aspartate | cytosol_0 | 2.1.3.2 | (kb|g.1371.peg.20) or (kb|g.1371.peg.936) | -
ATP:cytidine 5'-phosphotransferase | ATP + Cytidine <-> ADP + CMP | cytosol_0 | 2.7.1.-, 2.7.1.213, 2.7.1.48 | kb|g.1371.peg.2012 | -
dUTP nucleotidohydrolase | H2O + dUTP -> PPi + dUMP | cytosol_0 | 3.6.1.19, 3.6.1.23 | (kb|g.1371.peg.172) or (kb|g.1371.peg.56) | -
5,10-Methylenetetrahydrofolate:dUMP C-methyltransferase | 5-10-Methylenetetrahydrofolate + dUMP -> dTMP + Dihydrofolate | cytosol_0 | 2.1.1.45 | kb|g.1371.peg.1334 | -
ATP:dTMP phosphotransferase | ATP + dTMP <-> ADP + dTDP | cytosol_0 | 2.7.4.12, 2.7.4.13, 2.7.4.9 | kb|g.1371.peg.1264 | -
ATP:dTMP phosphotransferase | ATP + dUMP <-> ADP + dUDP | cytosol_0 | 2.7.4.4, 2.7.4.9 | kb|g.1371.peg.227 | -
UTP:ammonia ligase(ADP-forming) | ATP + NH3 + UTP <-> ADP + Phosphate + CTP + 2 H+ | cytosol_0 | 6.3.4.2 | (kb|g.1371.peg.392) or (kb|g.1371.peg.1982) | -
Ribonucleotide reductase: CTP | CTP + trdrd -> H2O + dCTP + trdox | cytosol_0 | 1.17.4.2 | kb|g.1371.peg.1219 | -
dCTP aminohydrolase | H2O + H+ + dCTP -> NH3 + dUTP | cytosol_0 | 3.5.4.13 | kb|g.1371.peg.1789 | -
TRDR | NADPH + H+ + trdox <-> NADP + trdrd | cytosol_0 | 1.6.4.5, 1.8.1.9 | kb|g.1371.peg.1386 | -
Ribonucleotide reductase: UTP | UTP + trdrd -> H2O + dUTP + trdox | cytosol_0 | 1.17.4.2 | kb|g.1371.peg.1219 | -
CTP aminohydrolase | H2O + CTP + H+ -> NH3 + UTP | cytosol_0 | 3.5.4.13 | kb|g.1371.peg.1789 | -
UTP:cytidine 5'-phosphotransferase | UTP + Cytidine <-> UDP + CMP | cytosol_0 | 2.7.1.48 | kb|g.1371.peg.2012 | -
UTP:ammonia ligase(ADP-forming) | H2O + ATP + L-Glutamine + UTP -> ADP + Phosphate + L-Glutamate + CTP + 2 H+ | cytosol_0 | 6.3.4.2 | (kb|g.1371.peg.392) or (kb|g.1371.peg.1982) | -

Genes: kb|g.1371.peg.2012, kb|g.1371.peg.20, kb|g.1371.peg.936, kb|g.1371.peg.1919, kb|g.1371.peg.293, kb|g.1371.peg.172, kb|g.1371.peg.56, kb|g.1371.peg.392, kb|g.1371.peg.1982, kb|g.1371.peg.1655, kb|g.1371.peg.1219, kb|g.1371.peg.1853, kb|g.1371.peg.1477, kb|g.1371.peg.1617, kb|g.1371.peg.13, kb|g.1371.peg.981, kb|g.1371.peg.85, kb|g.1371.peg.1947, kb|g.1371.peg.412, kb|g.1371.peg.570, kb|g.1371.peg.1264, kb|g.1371.peg.1334, kb|g.1371.peg.134, kb|g.1371.peg.1789, kb|g.1371.peg.1716, kb|g.1371.peg.1546, kb|g.1371.peg.227, kb|g.1371.peg.1386, kb|g.1371.peg.747

Subsystem: Pyrimidine metabolism